One subsystem of AGORA2 Blautia nov ERR2221410, a genome-scale metabolic model of Blautia nov ERR2221410, version 2.01: 17 reactions and 22 genes.

1. aldehyde dehydrogenase (aminoacetaldehyde, nad[c]), EC 1.2.1.3
   Aminoacetaldehyde + Water + Nicotinamide adenine dinucleotide <=> Glycine + 2 proton + Nicotinamide adenine dinucleotide - reduced  (cytosol)
   Genes: ERR2221410.contigs.RAST.CDS.1952
   MetaNetX MNXR27865

2. acetaldehyde dehydrogenase (acetylating), EC 1.2.1.10
   Acetaldehyde + Coenzyme A + Nicotinamide adenine dinucleotide <=> Acetyl-CoA + proton + Nicotinamide adenine dinucleotide - reduced  (cytosol)
   Genes: ERR2221410.contigs.RAST.CDS.3203
   MetaNetX MNXR353

3. Acetyl-CoA:carbon-dioxide ligase (ADP-forming), EC 6.4.1.2
   Acetyl-CoA + Carboxybiotin-carboxyl-carrier protein => Holocarboxylase (biotin covalent bound to Lys residue of apoC) + Malonyl-CoA  (cytosol)
   Genes: (ERR2221410.contigs.RAST.CDS.2591 or ERR2221410.contigs.RAST.CDS.2437) and ERR2221410.contigs.RAST.CDS.2591
   MetaNetX MNXR48676

4. Pyruvate-flavodoxin oxidoreductase (EC 1.2.7.-), EC 1.2.7.1
   Acetyl-CoA + Carbon dioxide + Reduced ferredoxin <=> Coenzyme A + Oxidized ferredoxin + proton + Pyruvate  (cytosol)
   Genes: ERR2221410.contigs.RAST.CDS.1546
   MetaNetX MNXR84837

5. D-Lactate Dehydrogenase, EC 1.1.1.28
   D-lactate + Nicotinamide adenine dinucleotide <=> proton + Nicotinamide adenine dinucleotide - reduced + Pyruvate  (cytosol)
   Genes: ERR2221410.contigs.RAST.CDS.1970
   Rhea 16372; KEGG R00704; MetaNetX MNXR101037

6. pyruvate formate lyase, EC 2.3.1.54
   Coenzyme A + Pyruvate => Acetyl-CoA + Formate  (cytosol)
   Genes: (ERR2221410.contigs.RAST.CDS.382 or ERR2221410.contigs.RAST.CDS.2241 or ERR2221410.contigs.RAST.CDS.2001 or ERR2221410.contigs.RAST.CDS.2002) or (ERR2221410.contigs.RAST.CDS.381 or ERR2221410.contigs.RAST.CDS.2240 or ERR2221410.contigs.RAST.CDS.2003)
   MetaNetX MNXR4175

7. phosphotransacetylase, EC 2.3.1.8
   Acetyl-CoA + hydrogenphosphate <=> Acetyl phosphate + Coenzyme A  (cytosol)
   Genes: ERR2221410.contigs.RAST.CDS.1305
   MetaNetX MNXR4502

8. acetate kinase, EC 2.7.2.1
   Acetate + ATP <=> Acetyl phosphate + ADP  (cytosol)
   Genes: ERR2221410.contigs.RAST.CDS.1304
   MetaNetX MNXR390

9. alcohol dehydrogenase (glycerol), EC 1.1.1.1
   D-Glyceraldehyde + proton + Nicotinamide adenine dinucleotide - reduced <=> Glycerol + Nicotinamide adenine dinucleotide  (cytosol)
   Genes: ERR2221410.contigs.RAST.CDS.3203
   MetaNetX MNXR68334

10. alcohol dehydrogenase (butanol), EC 1.1.1.-
   butanol + Nicotinamide adenine dinucleotide <=> Butanal + proton + Nicotinamide adenine dinucleotide - reduced  (cytosol)
   Genes: ERR2221410.contigs.RAST.CDS.2053 and unknown gene
   MetaNetX MNXR15352

11. Dihydroxyacetone phosphotransferase, EC 2.7.1.121
   glycerone + Phosphoenolpyruvate => Dihydroxyacetone phosphate + Pyruvate  (cytosol)
   Genes: ERR2221410.contigs.RAST.CDS.3093 or ERR2221410.contigs.RAST.CDS.3094
   MetaNetX MNXR1539

12. Methylglyoxal Synthase, EC 4.2.3.3
   Dihydroxyacetone phosphate => methylglyoxal + hydrogenphosphate  (cytosol)
   Genes: ERR2221410.contigs.RAST.CDS.2626
   Rhea 17940; KEGG R01016; MetaNetX MNXR101551

13. Lactoylglutathione Lyase, EC 4.4.1.5
   Reduced glutathione + methylglyoxal => (R)-S-lactoylglutathionate(1-)  (cytosol)
   Genes: ERR2221410.contigs.RAST.CDS.3177
   Rhea 19072; KEGG R02530; MetaNetX MNXR100355

14. Hydroxyacylglutathione Hydrolase, EC 3.1.2.6
   Water + (R)-S-lactoylglutathionate(1-) => Reduced glutathione + proton + D-lactate  (cytosol)
   Genes: ERR2221410.contigs.RAST.CDS.1375
   Rhea 25248; KEGG R01736; MetaNetX MNXR100353

15. D-Lactate dehydrogenase irreversible, EC 1.1.2.4, 1.1.2.5
   2 Ferricytochrome c + D-lactate => 2 Ferrocytochrome C + 2 proton + Pyruvate  (cytosol)
   Genes: ERR2221410.contigs.RAST.CDS.1970
   MetaNetX MNXR68632

16. D-lactate dehydrogenase, EC 1.1.2.4
   D-lactate + Ubiquinone-8 => Pyruvate + Ubiquinol-8  (cytosol)
   Genes: ERR2221410.contigs.RAST.CDS.1970
   MetaNetX MNXR69308

17. Malic Enzyme (NADP), EC 1.1.1.40
   L-malate + Nicotinamide adenine dinucleotide phosphate => Carbon dioxide + Nicotinamide adenine dinucleotide phosphate - reduced + Pyruvate  (cytosol)
   Genes: ERR2221410.contigs.RAST.CDS.1111
   Rhea 18256; KEGG R00216; MetaNetX MNXR101443

Subsystem: Pyruvate metabolism